One subsystem of Pseudomonas_GM17_pacbio.gbk_genome_proteins_newids (pranjan77/syncom_tests), a genome-scale metabolic model of an organism or community that the file does not name: 9 reactions and 13 genes.
The model file names no subsystems; reactions are grouped by the subsystem or pathway that their identifiers have in BiGG, VMH, KEGG or MetaCyc, so a group may be only a fragment of its pathway.

1. D-alanine-D-alanine ligase (reversible), EC 6.3.2.4
   2 D-Alanine + ATP <=> ADP + D-Alanyl-D-alanine + H+ + Phosphate  (cytosol)
   Genes: Pseudomonas_GM17_pacbio_PROKKA_05536 or Pseudomonas_GM17_pacbio_PROKKA_05660

2. UDP-N-acetylmuramoyl-L-alanyl-D-glutamyl-meso-2,6-diaminopimeloyl-D-alanyl-D-alanine synthetase, EC 6.3.2.10
   D-Alanyl-D-alanine + ATP + UDP-N-acetylmuramoyl-L-alanyl-D-gamma-glutamyl-meso-2,6-diaminopimelate => ADP + H+ + Phosphate + UDP-N-acetylmuramoyl-L-alanyl-D-glutamyl-meso-2,6-diaminopimeloyl-D-alanyl-D-alanine  (cytosol)
   Genes: Pseudomonas_GM17_pacbio_PROKKA_05542

3. Phospho-N-acetylmuramoyl-pentapeptide-transferase (meso-2,6-diaminopimelate), EC 2.7.8.13
   Undecaprenyl phosphate + UDP-N-acetylmuramoyl-L-alanyl-D-glutamyl-meso-2,6-diaminopimeloyl-D-alanyl-D-alanine => Undecaprenyl-diphospho-N-acetylmuramoyl-L-alanyl-D-glutamyl-meso-2,6-diaminopimeloyl-D-alanyl-D-alanine + UMP  (cytosol)
   Genes: Pseudomonas_GM17_pacbio_PROKKA_05541

4. UDP-N-acetylglucosamine-N-acetylmuramyl-(pentapeptide)pyrophosphoryl-undecaprenol N-acetylglucosamine transferase, EC 2.4.1.227
   UDP-N-acetyl-D-glucosamine + Undecaprenyl-diphospho-N-acetylmuramoyl-L-alanyl-D-glutamyl-meso-2,6-diaminopimeloyl-D-alanyl-D-alanine => H+ + Undecaprenyl-diphospho-N-acetylmuramoyl-(N-acetylglucosamine)-L-ala-D-glu-meso-2,6-diaminopimeloyl-D-ala-D-ala + UDP  (cytosol)
   Genes: Pseudomonas_GM17_pacbio_PROKKA_05538

5. Fatty-acid-CoA ligase (decanoate transport via vectoral Co-A coupling)
   ATP [cytosol] + CoA [cytosol] + Decanoate (n-C10:0) [periplasm] + H+ [periplasm] => AMP [cytosol] + Decanoyl-CoA (n-C10:0CoA) [cytosol] + H+ [cytosol] + Diphosphate [cytosol]
   Genes: Pseudomonas_GM17_pacbio_PROKKA_03131 or Pseudomonas_GM17_pacbio_PROKKA_03515 or Pseudomonas_GM17_pacbio_PROKKA_04397 or Pseudomonas_GM17_pacbio_PROKKA_05179 or Pseudomonas_GM17_pacbio_PROKKA_05180

6. Glutamine-fructose-6-phosphate transaminase, EC 2.6.1.16
   D-Fructose 6-phosphate + L-Glutamine => D-Glucosamine 6-phosphate + L-Glutamate  (cytosol)
   Genes: Pseudomonas_GM17_pacbio_PROKKA_00623 or Pseudomonas_GM17_pacbio_PROKKA_01719

7. UDP-N-acetylglucosamine 1-carboxyvinyltransferase, EC 2.5.1.7
   Phosphoenolpyruvate + UDP-N-acetyl-D-glucosamine => Phosphate + UDP-N-acetyl-3-O-(1-carboxyvinyl)-D-glucosamine  (cytosol)
   Genes: Pseudomonas_GM17_pacbio_PROKKA_01580

8. Undecaprenyl-diphosphatase (periplasm)
   H2O + Undecaprenyl diphosphate => H+ + Phosphate + Undecaprenyl phosphate  (extracellular space)

9. Undecaprenyl phosphate transport (external to cytoplasm)
   Undecaprenyl phosphate [extracellular space] => Undecaprenyl phosphate [cytosol]

Genes: Pseudomonas_GM17_pacbio_PROKKA_05536, Pseudomonas_GM17_pacbio_PROKKA_05660, Pseudomonas_GM17_pacbio_PROKKA_03131, Pseudomonas_GM17_pacbio_PROKKA_03515, Pseudomonas_GM17_pacbio_PROKKA_04397, Pseudomonas_GM17_pacbio_PROKKA_05179, Pseudomonas_GM17_pacbio_PROKKA_05180, Pseudomonas_GM17_pacbio_PROKKA_00623, Pseudomonas_GM17_pacbio_PROKKA_01719, Pseudomonas_GM17_pacbio_PROKKA_05541, Pseudomonas_GM17_pacbio_PROKKA_01580, Pseudomonas_GM17_pacbio_PROKKA_05538, Pseudomonas_GM17_pacbio_PROKKA_05542

Subsystem: Cell Envelope Biosynthesis